Path2Models BMID000000142593: Valine, leucine and isoleucine biosynthesis
Organism: Brucella melitensis NI
24 reactions and 13 genes.
The model assigns no subsystems; reactions are grouped by the KEGG pathway of their KEGG reaction, so a group may be only a fragment of its pathway. Arrows are two-way because the pipeline did not curate directions.

- H2O + citraconate(2-) <=> D-erythro-3-methylmalate(2-) in the intracellular. R03898 (EC 4.2.1.35), encoded by BMNI_I1812 or BMNI_II0821.
- NADH(2-) + CO(2) + 2-oxobutanoate <=> D-erythro-3-methylmalate(2-) + NAD(+) in the intracellular. (2R,3S)-3-methylmalate:NAD+ oxidoreductase (EC 1.1.1.85, 1.1.1.n5), encoded by BMNI_II0829.
- H(+) + NADH(2-) + (2S)-2-isopropyl-3-oxosuccinate(2-) <=> NAD(+) + (2R,3S)-3-isopropylmalate(2-) in the intracellular. 3-Isopropylmalate:NAD+ oxidoreductase (EC 1.1.1.85), encoded by BMNI_II0829.
- (2R,3S)-3-isopropylmalate(2-) <=> 2-isopropylmaleate(2-) + H2O in the intracellular. 3-Isopropylmalate hydro-lyase (EC 4.2.1.33), encoded by BMNI_I1812 or BMNI_II0821.
- (2S)-2-isopropylmalate(2-) <=> 2-isopropylmaleate(2-) + H2O in the intracellular. 2-Isopropylmalate hydro-lyase (EC 4.2.1.33), encoded by BMNI_I1812 or BMNI_II0821.
- H(+) + NADH(2-) + NH4(+) + 4-methyl-2-oxopentanoate <=> L-leucine zwitterion + H2O + NAD(+) in the intracellular. L-leucine:NAD+ oxidoreductase (deaminating) (EC 1.4.1.9), encoded by BMNI_II0622.
- 4-methyl-2-oxopentanoate + L-glutamate <=> L-leucine zwitterion + 2-oxoglutarate in the intracellular. L-Leucine:2-oxoglutarate aminotransferase (EC 2.6.1.42, 2.6.1.6, 2.6.1.67), encoded by BMNI_II0622.
- 3-methyl-2-oxobutanoate + L-glutamate <=> L-valine zwitterion + 2-oxoglutarate in the intracellular. L-Valine:2-oxoglutarate aminotransferase (EC 2.6.1.42, 2.6.1.6), encoded by BMNI_II0622.
- 2-oxoglutarate + L-isoleucine zwitterion <=> (S)-3-methyl-2-oxovalerate + L-glutamate in the intracellular. L-Isoleucine:2-oxoglutarate aminotransferase (EC 2.6.1.42, 2.6.1.67), encoded by BMNI_II0622.
- H2O + (S)-3-methyl-2-oxovalerate <=> (2R,3R)-2,3-dihydroxy-3-methylpentanoate in the intracellular. (R)-2,3-Dihydroxy-3-methylpentanoate hydro-lyase (EC 4.2.1.9), encoded by BMNI_I0097 or BMNI_II0881.
- H(+) + (R)-3-hydroxy-3-methyl-2-oxopentanoate + NADPH <=> (2R,3R)-2,3-dihydroxy-3-methylpentanoate + NADP(+) in the intracellular. (R)-2,3-Dihydroxy-3-methylpentanoate:NADP+ oxidoreductase (isomerizing) (EC 1.1.1.86), encoded by BMNI_I1335.
- H(+) + 3-hydroxy-3-methyl-2-oxobutanoate + NADPH <=> NADP(+) + 2,3-dihydroxy-3-methylbutanoate in the intracellular. (R)-2,3-Dihydroxy-3-methylbutanoate:NADP+ oxidoreductase (isomerizing) (EC 1.1.1.86), encoded by BMNI_I1335.
- 2,3-dihydroxy-3-methylbutanoate <=> H2O + 3-methyl-2-oxobutanoate in the intracellular. 2,3-Dihydroxy-3-methylbutanoate hydro-lyase (EC 4.2.1.9), encoded by BMNI_I0097 or BMNI_II0881.
- H2O + acetyl-CoA(4-) + 3-methyl-2-oxobutanoate <=> H(+) + CoA + (2S)-2-isopropylmalate(2-) in the intracellular. acetyl-CoA:3-methyl-2-oxobutanoate C-acetyltransferase (thioester-hydrolysing, carboxymethyl-forming) (EC 2.3.3.13, 4.1.3.12), encoded by BMNI_I0676 or BMNI_I1510.
- 3-methyl-2-oxobutanoate + L-alanine zwitterion <=> L-valine zwitterion + pyruvate in the intracellular. L-Valine:pyruvate aminotransferase (EC 2.6.1.66), encoded by BMNI_II0622.
- H(+) + 2-oxobutanoate + pyruvate <=> (S)-2-hydroxy-2-ethyl-3-oxobutanoate + CO(2) in the intracellular. pyruvate:2-oxobutanoate acetaldehydetransferase (decarboxylating) (EC 2.2.1.6, 4.1.3.18), encoded by BMNI_I1343 or BMNI_I1344 or BMNI_II0886.
- (S)-2-hydroxy-2-ethyl-3-oxobutanoate <=> (R)-3-hydroxy-3-methyl-2-oxopentanoate in the intracellular. (S)-2-Aceto-2-hydroxybutanoate:NADP+ oxidoreductase (isomerizing) (EC 1.1.1.86, 5.4.99.3), encoded by BMNI_I1335.
- H(+) + 2 pyruvate <=> CO(2) + 2-acetyllactate in the intracellular. pyruvate:pyruvate acetaldehydetransferase (decarboxylating) (EC 2.2.1.6, 4.1.3.18), encoded by BMNI_I1343 or BMNI_I1344 or BMNI_II0886.
- 3-hydroxy-3-methyl-2-oxobutanoate <=> 2-acetyllactate in the intracellular. 2-Acetolactate methylmutase (EC 1.1.1.86, 5.4.99.3), encoded by BMNI_I1335.
- H(+) + (2S)-2-isopropyl-3-oxosuccinate(2-) <=> CO(2) + 4-methyl-2-oxopentanoate in the intracellular. R01652 (EC 1.1.1.85), encoded by BMNI_II0829.
- H(+) + NADH(2-) + NH4(+) + 3-methyl-2-oxobutanoate <=> L-valine zwitterion + H2O + NAD(+) in the intracellular. L-Valine:NAD+ oxidoreductase(deaminating) (EC 1.4.1.23, 1.4.1.9), encoded by BMNI_II0622.
- H2O + L-isoleucine zwitterion + NAD(+) <=> H(+) + NADH(2-) + NH4(+) + (S)-3-methyl-2-oxovalerate in the intracellular. L-Isoleucine:NAD+ oxidoreductase(deaminating) (EC 1.4.1.9), encoded by BMNI_II0622.
- NH4(+) + 2-oxobutanoate <=> L-threonine zwitterion in the intracellular. L-threonine ammonia-lyase (2-oxobutanoate-forming) (EC 4.3.1.19), encoded by BMNI_I1024.
- H2O + citraconate(2-) <=> D-citramalate(2-) in the intracellular. (R)-2-Methylmalate hydro-lyase (EC 4.2.1.35), encoded by BMNI_I1812 or BMNI_II0821.

Genes: BMNI_I1024, BMNI_II0622, BMNI_I1812, BMNI_II0821, BMNI_II0829, BMNI_I1335, BMNI_I0676, BMNI_I1510, BMNI_I0097, BMNI_II0881, BMNI_I1343, BMNI_I1344, BMNI_II0886